One subsystem of AGORA2 Fusobacterium necrophorum subsp funduliforme 1 1 36S, a genome-scale metabolic model of Fusobacterium necrophorum subsp funduliforme 1 1 36S, version 2.01: 17 reactions and 23 genes.

1. acetate kinase, EC 2.7.2.1
   Acetate + ATP <=> Acetyl phosphate + ADP  (cytosol)
   Genes: Fusobacterium_necrophorum_subsp_funduliforme_1_1_36S__.RAST.CDS.2137

2. phosphotransacetylase, EC 2.3.1.8
   Acetyl-CoA + hydrogenphosphate <=> Acetyl phosphate + Coenzyme A  (cytosol)
   Genes: Fusobacterium_necrophorum_subsp_funduliforme_1_1_36S__.RAST.CDS.2138

3. alcohol dehydrogenase (glycerol), EC 1.1.1.1
   D-Glyceraldehyde + proton + Nicotinamide adenine dinucleotide - reduced <=> Glycerol + Nicotinamide adenine dinucleotide  (cytosol)
   Genes: Fusobacterium_necrophorum_subsp_funduliforme_1_1_36S__.RAST.CDS.57

4. alcohol dehydrogenase (butanol), EC 1.1.1.-
   butanol + Nicotinamide adenine dinucleotide <=> Butanal + proton + Nicotinamide adenine dinucleotide - reduced  (cytosol)
   Genes: unknown gene and (Fusobacterium_necrophorum_subsp_funduliforme_1_1_36S__.RAST.CDS.1188 or Fusobacterium_necrophorum_subsp_funduliforme_1_1_36S__.RAST.CDS.1616)

5. Dihydroxyacetone phosphotransferase, EC 2.7.1.121
   glycerone + Phosphoenolpyruvate => Dihydroxyacetone phosphate + Pyruvate  (cytosol)
   Genes: Fusobacterium_necrophorum_subsp_funduliforme_1_1_36S__.RAST.CDS.1123 or Fusobacterium_necrophorum_subsp_funduliforme_1_1_36S__.RAST.CDS.1123 or Fusobacterium_necrophorum_subsp_funduliforme_1_1_36S__.RAST.CDS.1122 or Fusobacterium_necrophorum_subsp_funduliforme_1_1_36S__.RAST.CDS.1121

6. D-Lactate Dehydrogenase, EC 1.1.1.28
   D-lactate + Nicotinamide adenine dinucleotide <=> proton + Nicotinamide adenine dinucleotide - reduced + Pyruvate  (cytosol)
   Genes: Fusobacterium_necrophorum_subsp_funduliforme_1_1_36S__.RAST.CDS.1975 or Fusobacterium_necrophorum_subsp_funduliforme_1_1_36S__.RAST.CDS.371

7. pyruvate formate lyase, EC 2.3.1.54
   Coenzyme A + Pyruvate => Acetyl-CoA + Formate  (cytosol)
   Genes: Fusobacterium_necrophorum_subsp_funduliforme_1_1_36S__.RAST.CDS.1036 or Fusobacterium_necrophorum_subsp_funduliforme_1_1_36S__.RAST.CDS.1037

8. Acetyl-CoA:carbon-dioxide ligase (ADP-forming), EC 6.4.1.2
   Acetyl-CoA + Carboxybiotin-carboxyl-carrier protein => Holocarboxylase (biotin covalent bound to Lys residue of apoC) + Malonyl-CoA  (cytosol)
   Genes: (Fusobacterium_necrophorum_subsp_funduliforme_1_1_36S__.RAST.CDS.1966 or Fusobacterium_necrophorum_subsp_funduliforme_1_1_36S__.RAST.CDS.133) and (Fusobacterium_necrophorum_subsp_funduliforme_1_1_36S__.RAST.CDS.132 or Fusobacterium_necrophorum_subsp_funduliforme_1_1_36S__.RAST.CDS.1966)

9. Pyruvate-flavodoxin oxidoreductase (EC 1.2.7.-), EC 1.2.7.1
   Acetyl-CoA + Carbon dioxide + Reduced ferredoxin <=> Coenzyme A + Oxidized ferredoxin + proton + Pyruvate  (cytosol)
   Genes: Fusobacterium_necrophorum_subsp_funduliforme_1_1_36S__.RAST.CDS.2136 or Fusobacterium_necrophorum_subsp_funduliforme_1_1_36S__.RAST.CDS.504

10. L-Lactate dehydrogenase, irreversible
   2 Ferricytochrome c + L-lactate => 2 Ferrocytochrome C + 2 proton + Pyruvate  (cytosol)
   Genes: Fusobacterium_necrophorum_subsp_funduliforme_1_1_36S__.RAST.CDS.465 or Fusobacterium_necrophorum_subsp_funduliforme_1_1_36S__.RAST.CDS.1704

11. L-Lactate dehydrogenase (ubiquinone), EC 1.1.2.3
   L-lactate + Ubiquinone-8 => Pyruvate + Ubiquinol-8  (cytosol)
   Genes: Fusobacterium_necrophorum_subsp_funduliforme_1_1_36S__.RAST.CDS.465 or Fusobacterium_necrophorum_subsp_funduliforme_1_1_36S__.RAST.CDS.1704

12. L-Lactate dehydrogenase (menaquinone), EC 1.1.2.3
   L-lactate + Menaquinone 8 => Menaquinol 8 + Pyruvate  (cytosol)
   Genes: Fusobacterium_necrophorum_subsp_funduliforme_1_1_36S__.RAST.CDS.465 or Fusobacterium_necrophorum_subsp_funduliforme_1_1_36S__.RAST.CDS.1704

13. Malic Enzyme (NADP), EC 1.1.1.40
   L-malate + Nicotinamide adenine dinucleotide phosphate => Carbon dioxide + Nicotinamide adenine dinucleotide phosphate - reduced + Pyruvate  (cytosol)
   Genes: Fusobacterium_necrophorum_subsp_funduliforme_1_1_36S__.RAST.CDS.104

14. D-Lactate dehydrogenase irreversible, EC 1.1.2.4, 1.1.2.5
   2 Ferricytochrome c + D-lactate => 2 Ferrocytochrome C + 2 proton + Pyruvate  (cytosol)
   Genes: Fusobacterium_necrophorum_subsp_funduliforme_1_1_36S__.RAST.CDS.1975 or Fusobacterium_necrophorum_subsp_funduliforme_1_1_36S__.RAST.CDS.371

15. Hydroxyacylglutathione Hydrolase, EC 3.1.2.6
   Water + (R)-S-lactoylglutathionate(1-) => Reduced glutathione + proton + D-lactate  (cytosol)
   Genes: Fusobacterium_necrophorum_subsp_funduliforme_1_1_36S__.RAST.CDS.1589 or Fusobacterium_necrophorum_subsp_funduliforme_1_1_36S__.RAST.CDS.1831

16. Lactoylglutathione Lyase, EC 4.4.1.5
   Reduced glutathione + methylglyoxal => (R)-S-lactoylglutathionate(1-)  (cytosol)
   Genes: Fusobacterium_necrophorum_subsp_funduliforme_1_1_36S__.RAST.CDS.1661

17. D-lactate dehydrogenase, EC 1.1.2.4
   D-lactate + Ubiquinone-8 => Pyruvate + Ubiquinol-8  (cytosol)
   Genes: Fusobacterium_necrophorum_subsp_funduliforme_1_1_36S__.RAST.CDS.371 or Fusobacterium_necrophorum_subsp_funduliforme_1_1_36S__.RAST.CDS.1975

Genes: Fusobacterium_necrophorum_subsp_funduliforme_1_1_36S__.RAST.CDS.1966, Fusobacterium_necrophorum_subsp_funduliforme_1_1_36S__.RAST.CDS.133, Fusobacterium_necrophorum_subsp_funduliforme_1_1_36S__.RAST.CDS.132, Fusobacterium_necrophorum_subsp_funduliforme_1_1_36S__.RAST.CDS.2137, Fusobacterium_necrophorum_subsp_funduliforme_1_1_36S__.RAST.CDS.57, Fusobacterium_necrophorum_subsp_funduliforme_1_1_36S__.RAST.CDS.1188, Fusobacterium_necrophorum_subsp_funduliforme_1_1_36S__.RAST.CDS.1616, Fusobacterium_necrophorum_subsp_funduliforme_1_1_36S__.RAST.CDS.1123, Fusobacterium_necrophorum_subsp_funduliforme_1_1_36S__.RAST.CDS.1122, Fusobacterium_necrophorum_subsp_funduliforme_1_1_36S__.RAST.CDS.1121, Fusobacterium_necrophorum_subsp_funduliforme_1_1_36S__.RAST.CDS.1975, Fusobacterium_necrophorum_subsp_funduliforme_1_1_36S__.RAST.CDS.371, Fusobacterium_necrophorum_subsp_funduliforme_1_1_36S__.RAST.CDS.1589, Fusobacterium_necrophorum_subsp_funduliforme_1_1_36S__.RAST.CDS.1831, Fusobacterium_necrophorum_subsp_funduliforme_1_1_36S__.RAST.CDS.1661, Fusobacterium_necrophorum_subsp_funduliforme_1_1_36S__.RAST.CDS.465, Fusobacterium_necrophorum_subsp_funduliforme_1_1_36S__.RAST.CDS.1704, Fusobacterium_necrophorum_subsp_funduliforme_1_1_36S__.RAST.CDS.104, Fusobacterium_necrophorum_subsp_funduliforme_1_1_36S__.RAST.CDS.1036, Fusobacterium_necrophorum_subsp_funduliforme_1_1_36S__.RAST.CDS.1037, Fusobacterium_necrophorum_subsp_funduliforme_1_1_36S__.RAST.CDS.2136, Fusobacterium_necrophorum_subsp_funduliforme_1_1_36S__.RAST.CDS.504, Fusobacterium_necrophorum_subsp_funduliforme_1_1_36S__.RAST.CDS.2138

Subsystem: Pyruvate metabolism